Clostridium tetani E88 SEED model (ModelSEED/ProjectNotebooks): Glutamine, Glutamate, Aspartate and Asparagine Biosynthesis
Organism: Clostridium tetani E88
7 reactions and 10 genes.

reaction | equation | compartment | EC | gene rule | PMID
L-Asparagine amidohydrolase | H2O + L-Asparagine => NH3 + L-Aspartate | cytosol | 3.5.1.1 | peg.1678 | -
L-Aspartate:ammonia ligase (AMP-forming) | ATP + NH3 + L-Aspartate => PPi + AMP + L-Asparagine | cytosol | 6.3.1.1 | peg.664 | -
L-Aspartate:2-oxoglutarate aminotransferase | 2-Oxoglutarate + L-Aspartate <=> L-Glutamate + Oxaloacetate | cytosol | 2.6.1.1 | peg.1145 or peg.1159 or peg.1989 or peg.574 | -
L-Glutamate:ammonia ligase (ADP-forming) | ATP + NH3 + L-Glutamate => ADP + Phosphate + L-Glutamine + H+ | cytosol | 6.3.1.2 | peg.107 | -
L-Glutamine amidohydrolase | H2O + L-Glutamine => NH3 + L-Glutamate | cytosol | 3.5.1.2 | peg.468 | -
L-Glutamate racemase | L-Glutamate <=> D-Glutamate | cytosol | 5.1.1.3 | peg.189 | -
L-Glutamate:NAD+ oxidoreductase (deaminating) | H2O + NAD + L-Glutamate <=> NADH + NH3 + 2-Oxoglutarate + H+ | cytosol | 1.4.1.2 | peg.1146 | -